ornithinebiosynthesis in an organism or community that the file does not name
Subsystem of PlantCoreMetabolism v1.3.0 (cropsinsilico/tissue-specific-FBA-models), a genome-scale metabolic model of an organism or community that the file does not name. It holds 3 reactions and 8 genes.

- 0.1 H+ + ACETYL-GLU + 0.1 aATP + 0.9 ATP → N-ACETYL-GLUTAMYL-P + 0.2 aADP + 0.8 ADP in the plastid. ACETYLGLUTKIN-RXN:Acetylglutamate kinase (EC 2.7.2.8), encoded by Glyma.06G074900 or Glyma.04G073800.
- H+ + N-ACETYL-GLUTAMYL-P + NADPH → CPD-469 + Pi + NADP in the plastid. N-ACETYLGLUTPREDUCT-RXN:N-acetyl-γ-glutamyl-phosphate reductase (EC 1.2.1.38), encoded by Glyma.20G009400 or Glyma.08G079000 or Glyma.07G179700 or Glyma.09G127500.
- L-Glutamate + CPD-469 → N-ALPHA-ACETYLORNITHINE + 2-KETOGLUTARATE in the plastid. ACETYLORNTRANSAM-RXN:Acetylornithine aminotransferase (EC 2.6.1.11), encoded by Glyma.10G255400 or Glyma.07G118300.

Genes: Glyma.06G074900, Glyma.04G073800, Glyma.20G009400, Glyma.08G079000, Glyma.07G179700, Glyma.09G127500, Glyma.10G255400, Glyma.07G118300